A KEGG organism pathway
Organism: Aristophania vespae (Prokaryotes > Bacteria > Alphaproteobacteria > Aristophania)
The steps and any description are KEGG's general ones. This genome's genes are matched to them by orthology.

## Reaction sequence 1
(1) L-Aspartate => 4-Phospho-L-aspartate. ATP + L-Aspartate <=> ADP + 4-Phospho-L-aspartate (R00480, EC 2.7.2.4). Catalysed by aspartate kinase: GT348_04820.
(2) 4-Phospho-L-aspartate => L-Aspartate 4-semialdehyde. L-Aspartate 4-semialdehyde + Orthophosphate + NADP+ <=> 4-Phospho-L-aspartate + NADPH + H+ (R02291, EC 1.2.1.11). Catalysed by aspartate-semialdehyde dehydrogenase: GT348_06990.
(3) L-Aspartate 4-semialdehyde => (2S,4S)-4-Hydroxy-2,3,4,5-tetrahydrodipicolinate. L-Aspartate 4-semialdehyde + Pyruvate <=> (2S,4S)-4-Hydroxy-2,3,4,5-tetrahydrodipicolinate + H2O (R10147, EC 4.3.3.7). Catalysed by 4-hydroxy-tetrahydrodipicolinate synthase: GT348_03425.
(4) (2S,4S)-4-Hydroxy-2,3,4,5-tetrahydrodipicolinate => 2,3,4,5-Tetrahydrodipicolinate. 2,3,4,5-Tetrahydrodipicolinate + NAD+ + H2O <=> (2S,4S)-4-Hydroxy-2,3,4,5-tetrahydrodipicolinate + NADH + H+ (R04198, EC 1.17.1.8). Catalysed by 4-hydroxy-tetrahydrodipicolinate reductase: GT348_06945. Alternatively: 2,3,4,5-Tetrahydrodipicolinate + NADP+ + H2O <=> (2S,4S)-4-Hydroxy-2,3,4,5-tetrahydrodipicolinate + NADPH + H+ (R04199, EC 1.17.1.8). Catalysed by 4-hydroxy-tetrahydrodipicolinate reductase: GT348_06945.
(5) 2,3,4,5-Tetrahydrodipicolinate => N-Succinyl-2-L-amino-6-oxoheptanedioate. Succinyl-CoA + 2,3,4,5-Tetrahydrodipicolinate + H2O <=> CoA + N-Succinyl-2-L-amino-6-oxoheptanedioate (R04365, EC 2.3.1.117). Catalysed by 2,3,4,5-tetrahydropyridine-2,6-dicarboxylate N-succinyltransferase: dapD (GT348_02855).
(6) N-Succinyl-2-L-amino-6-oxoheptanedioate => N-Succinyl-LL-2,6-diaminoheptanedioate. N-Succinyl-LL-2,6-diaminoheptanedioate + 2-Oxoglutarate <=> N-Succinyl-2-L-amino-6-oxoheptanedioate + L-Glutamate (R04475, EC 2.6.1.17). Catalysed by acetylornithine/N-succinyldiaminopimelate aminotransferase: GT348_00280.
(7) N-Succinyl-LL-2,6-diaminoheptanedioate => LL-2,6-Diaminoheptanedioate. N-Succinyl-LL-2,6-diaminoheptanedioate + H2O <=> Succinate + LL-2,6-Diaminoheptanedioate (R02734, EC 3.5.1.18). Catalysed by succinyl-diaminopimelate desuccinylase: dapE (GT348_02860).
(8) LL-2,6-Diaminoheptanedioate <=> meso-2,6-Diaminoheptanedioate (R02735, EC 5.1.1.7). Catalysed by diaminopimelate epimerase: GT348_00500.
(9) meso-2,6-Diaminoheptanedioate => L-Lysine. meso-2,6-Diaminoheptanedioate <=> L-Lysine + CO2 (R00451, EC 4.1.1.20). Catalysed by diaminopimelate decarboxylase: lysA (GT348_03265).

## Reaction sequence 2
(1) Phosphoenolpyruvate + D-Erythrose 4-phosphate => 2-Dehydro-3-deoxy-D-arabino-heptonate 7-phosphate. Phosphoenolpyruvate + D-Erythrose 4-phosphate + H2O <=> 2-Dehydro-3-deoxy-D-arabino-heptonate 7-phosphate + Orthophosphate (R01826, EC 2.5.1.54). Catalysed by 3-deoxy-7-phosphoheptulonate synthase: GT348_02580.
(2) 2-Dehydro-3-deoxy-D-arabino-heptonate 7-phosphate => 3-Dehydroquinate. 2-Dehydro-3-deoxy-D-arabino-heptonate 7-phosphate <=> 3-Dehydroquinate + Orthophosphate (R03083, EC 4.2.3.4). Catalysed by shikimate kinase / 3-dehydroquinate synthase: GT348_02660.
(3) 3-Dehydroquinate => 3-Dehydroshikimate. 3-Dehydroquinate <=> 3-Dehydroshikimate + H2O (R03084, EC 4.2.1.10). Catalysed by 3-dehydroquinate dehydratase II: aroQ (GT348_01660).
(4) 3-Dehydroshikimate => Shikimate. Shikimate + NADP+ <=> 3-Dehydroshikimate + NADPH + H+ (R02413, EC 1.1.1.25). Catalysed by shikimate dehydrogenase: aroE (GT348_04695).
(5) Shikimate => Shikimate 3-phosphate. ATP + Shikimate <=> ADP + Shikimate 3-phosphate (R02412, EC 2.7.1.71). Catalysed by shikimate kinase / 3-dehydroquinate synthase: GT348_02660.
(6) Shikimate 3-phosphate => 5-O-(1-Carboxyvinyl)-3-phosphoshikimate. Phosphoenolpyruvate + Shikimate 3-phosphate <=> Orthophosphate + 5-O-(1-Carboxyvinyl)-3-phosphoshikimate (R03460, EC 2.5.1.19). Catalysed by 3-phosphoshikimate 1-carboxyvinyltransferase: aroA (GT348_01020).
(7) 5-O-(1-Carboxyvinyl)-3-phosphoshikimate => Chorismate. 5-O-(1-Carboxyvinyl)-3-phosphoshikimate <=> Chorismate + Orthophosphate (R01714, EC 4.2.3.5). Catalysed by chorismate synthase: aroC (GT348_04570).

## Reaction sequence 3
(1) D-Fructose 6-phosphate + D-Glyceraldehyde 3-phosphate <=> D-Erythrose 4-phosphate + D-Xylulose 5-phosphate (R01067, EC 2.2.1.1). Catalysed by transketolase: tkt (GT348_02280).
(2) D-Erythrose 4-phosphate + D-Fructose 6-phosphate <=> Sedoheptulose 7-phosphate + D-Glyceraldehyde 3-phosphate. Sedoheptulose 7-phosphate + D-Glyceraldehyde 3-phosphate <=> D-Erythrose 4-phosphate + D-Fructose 6-phosphate (R08575, EC 2.2.1.2). Catalysed by transaldolase / glucose-6-phosphate isomerase: GT348_02285.
(3) Sedoheptulose 7-phosphate + D-Glyceraldehyde 3-phosphate <=> D-Ribose 5-phosphate + D-Xylulose 5-phosphate (R01641, EC 2.2.1.1). Catalysed by transketolase: tkt.
(4) D-Xylulose 5-phosphate <=> D-Ribulose 5-phosphate. D-Ribulose 5-phosphate <=> D-Xylulose 5-phosphate (R01529, EC 5.1.3.1). Catalysed by ribulose-phosphate 3-epimerase: rpe (GT348_00770).
(5) D-Ribulose 5-phosphate <=> D-Ribose 5-phosphate. D-Ribose 5-phosphate <=> D-Ribulose 5-phosphate (R01056, EC 5.3.1.6). Catalysed by ribose 5-phosphate isomerase A: rpiA (GT348_02305); ribose 5-phosphate isomerase B: rpiB (GT348_01910).

## Reaction sequence 4
(1) 3-Phospho-D-glycerate <=> 3-Phosphonooxypyruvate. 3-Phospho-D-glycerate + NAD+ <=> 3-Phosphonooxypyruvate + NADH + H+ (R01513, EC 1.1.1.95). Catalysed by D-3-phosphoglycerate dehydrogenase / 2-oxoglutarate reductase: serA (GT348_03405).
(2) 3-Phosphonooxypyruvate <=> O-Phospho-L-serine. O-Phospho-L-serine + 2-Oxoglutarate <=> 3-Phosphonooxypyruvate + L-Glutamate (R04173, EC 2.6.1.52). Catalysed by phosphoserine aminotransferase: GT348_00475.
(3) O-Phospho-L-serine => L-Serine. O-Phospho-L-serine + H2O <=> L-Serine + Orthophosphate (R00582, EC 3.1.3.3). Catalysed by phosphoserine phosphatase: serB (GT348_08560).

## Reaction sequence 5
(1) Pyruvate => (S)-2-Acetolactate. (S)-2-Acetolactate + CO2 <=> 2 Pyruvate (R00226, EC 2.2.1.6). Catalysed by acetolactate synthase I/II/III large subunit: alsS (GT348_05215).
(2) (S)-2-Acetolactate <=> 3-Hydroxy-3-methyl-2-oxobutanoic acid (R05071, EC 1.1.1.86). Catalysed by ketol-acid reductoisomerase: ilvC (GT348_08575).
(3) 3-Hydroxy-3-methyl-2-oxobutanoic acid => (R)-2,3-Dihydroxy-3-methylbutanoate. (R)-2,3-Dihydroxy-3-methylbutanoate + NADP+ <=> 3-Hydroxy-3-methyl-2-oxobutanoic acid + NADPH + H+ (R04440, EC 1.1.1.86). Catalysed by ketol-acid reductoisomerase: ilvC.
- Alternative to steps 2-3: (S)-2-Acetolactate => (R)-2,3-Dihydroxy-3-methylbutanoate. (R)-2,3-Dihydroxy-3-methylbutanoate + NADP+ <=> (S)-2-Acetolactate + NADPH + H+ (R04439, EC 1.1.1.86). Catalysed by ketol-acid reductoisomerase: ilvC.
(4) (R)-2,3-Dihydroxy-3-methylbutanoate => 3-Methyl-2-oxobutanoic acid. (R)-2,3-Dihydroxy-3-methylbutanoate <=> 3-Methyl-2-oxobutanoic acid + H2O (R04441, EC 4.2.1.9). Catalysed by dihydroxy-acid dehydratase: ilvD (GT348_04145).
(5) 3-Methyl-2-oxobutanoic acid <=> L-Valine. L-Valine + 2-Oxoglutarate <=> 3-Methyl-2-oxobutanoic acid + L-Glutamate (R01214, EC 2.6.1.42). Catalysed by branched-chain amino acid aminotransferase: GT348_01215.
(6) New starting compound: 2-Oxobutanoate => (S)-2-Aceto-2-hydroxybutanoate. Pyruvate + 2-Oxobutanoate <=> (S)-2-Aceto-2-hydroxybutanoate + CO2 (R08648, EC 2.2.1.6). Catalysed by acetolactate synthase I/II/III large subunit: alsS.
(7) (S)-2-Aceto-2-hydroxybutanoate <=> (R)-3-Hydroxy-3-methyl-2-oxopentanoate (R05069, EC 1.1.1.86). Catalysed by ketol-acid reductoisomerase: ilvC.
(8) (R)-3-Hydroxy-3-methyl-2-oxopentanoate => (R)-2,3-Dihydroxy-3-methylpentanoate. (R)-2,3-Dihydroxy-3-methylpentanoate + NADP+ <=> (R)-3-Hydroxy-3-methyl-2-oxopentanoate + NADPH + H+ (R05068, EC 1.1.1.86). Catalysed by ketol-acid reductoisomerase: ilvC.
(9) (R)-2,3-Dihydroxy-3-methylpentanoate => (S)-3-Methyl-2-oxopentanoic acid. (R)-2,3-Dihydroxy-3-methylpentanoate <=> (S)-3-Methyl-2-oxopentanoic acid + H2O (R05070, EC 4.2.1.9). Catalysed by dihydroxy-acid dehydratase: ilvD.
(10) (S)-3-Methyl-2-oxopentanoic acid <=> L-Isoleucine. L-Isoleucine + 2-Oxoglutarate <=> (S)-3-Methyl-2-oxopentanoic acid + L-Glutamate (R02199, EC 2.6.1.42). Catalysed by branched-chain amino acid aminotransferase: GT348_01215.

## Reaction sequence 6 (genes listed for only part of it)
(1) 5-Phospho-alpha-D-ribose 1-diphosphate => 1-(5-Phospho-D-ribosyl)-ATP. 1-(5-Phospho-D-ribosyl)-ATP + Diphosphate <=> ATP + 5-Phospho-alpha-D-ribose 1-diphosphate (R01071, EC 2.4.2.17). Catalysed by ATP phosphoribosyltransferase: GT348_08075; ATP phosphoribosyltransferase regulatory subunit: GT348_00480.
(2) 1-(5-Phospho-D-ribosyl)-ATP => Phosphoribosyl-AMP. 1-(5-Phospho-D-ribosyl)-ATP + H2O <=> Phosphoribosyl-AMP + Diphosphate (R04035, EC 3.6.1.31). Catalysed by phosphoribosyl-ATP pyrophosphohydrolase: GT348_06740.
(3) Phosphoribosyl-AMP => 5-(5-Phospho-D-ribosylaminoformimino)-1-(5-phosphoribosyl)-imidazole-4-carboxamide. Phosphoribosyl-AMP + H2O <=> 5-(5-Phospho-D-ribosylaminoformimino)-1-(5-phosphoribosyl)-imidazole-4-carboxamide (R04037, EC 3.5.4.19). Catalysed by phosphoribosyl-AMP cyclohydrolase: hisI (GT348_04430).
(4) 5-(5-Phospho-D-ribosylaminoformimino)-1-(5-phosphoribosyl)-imidazole-4-carboxamide <=> N-(5'-Phospho-D-1'-ribulosylformimino)-5-amino-1-(5''-phospho-D-ribosyl)-4-imidazolecarboxamide (R04640, EC 5.3.1.16). Catalysed by phosphoribosylformimino-5-aminoimidazole carboxamide ribotide isomerase: hisA (GT348_06730).
(5) N-(5'-Phospho-D-1'-ribulosylformimino)-5-amino-1-(5''-phospho-D-ribosyl)-4-imidazolecarboxamide => D-erythro-1-(Imidazol-4-yl)glycerol 3-phosphate. N-(5'-Phospho-D-1'-ribulosylformimino)-5-amino-1-(5''-phospho-D-ribosyl)-4-imidazolecarboxamide + L-Glutamine <=> D-erythro-1-(Imidazol-4-yl)glycerol 3-phosphate + 1-(5'-Phosphoribosyl)-5-amino-4-imidazolecarboxamide + L-Glutamate (R04558, EC 4.3.2.10). Catalysed by imidazole glycerol-phosphate synthase subunit HisF: hisF (GT348_06735); imidazole glycerol-phosphate synthase subunit HisH: hisH (GT348_06725).
(6) D-erythro-1-(Imidazol-4-yl)glycerol 3-phosphate => 3-(Imidazol-4-yl)-2-oxopropyl phosphate. D-erythro-1-(Imidazol-4-yl)glycerol 3-phosphate <=> 3-(Imidazol-4-yl)-2-oxopropyl phosphate + H2O (R03457, EC 4.2.1.19). Catalysed by imidazoleglycerol-phosphate dehydratase: hisB (GT348_06720).
(7) 3-(Imidazol-4-yl)-2-oxopropyl phosphate => L-Histidinol phosphate. L-Histidinol phosphate + 2-Oxoglutarate <=> 3-(Imidazol-4-yl)-2-oxopropyl phosphate + L-Glutamate (R03243, EC 2.6.1.9). Catalysed by histidinol-phosphate aminotransferase: GT348_02270.
(8) L-Histidinol phosphate => L-Histidinol. L-Histidinol phosphate + H2O <=> L-Histidinol + Orthophosphate (R03013, EC 3.1.3.15). Catalysed by histidinol-phosphatase: GT348_03410.
(9) L-Histidinol => L-Histidinal. Reaction R03012. No gene is listed for this step.
(10) L-Histidinal => L-Histidine. Reaction R01163. No gene is listed for this step.

## Reaction sequence 7 (genes listed for only part of it)
(1) L-Aspartate => 4-Phospho-L-aspartate. Reaction R00480 (GT348_04820), as in step 1 of reaction sequence 1.
(2) 4-Phospho-L-aspartate => L-Aspartate 4-semialdehyde. Reaction R02291 (GT348_06990), as in step 2 of reaction sequence 1.
(3) L-Aspartate 4-semialdehyde => L-Homoserine. L-Homoserine + NAD+ <=> L-Aspartate 4-semialdehyde + NADH + H+ (R01773, EC 1.1.1.3). Catalysed by homoserine dehydrogenase: GT348_07660. Alternatively: L-Homoserine + NADP+ <=> L-Aspartate 4-semialdehyde + NADPH + H+ (R01775, EC 1.1.1.3). Catalysed by homoserine dehydrogenase: GT348_07660.
(4) L-Homoserine => O-Succinyl-L-homoserine. Succinyl-CoA + L-Homoserine <=> CoA + O-Succinyl-L-homoserine (R01777, EC 2.3.1.46). Catalysed by homoserine O-acetyltransferase/O-succinyltransferase: GT348_05530.
(5) O-Succinyl-L-homoserine => L-Cystathionine. Reaction R03260. No gene is listed for this step.
(6) From the product of step 3: L-Homoserine => O-Phospho-L-homoserine. ATP + L-Homoserine <=> ADP + O-Phospho-L-homoserine (R01771, EC 2.7.1.39). Catalysed by homoserine kinase type II: GT348_03640, GT348_05410.
(7) O-Phospho-L-homoserine => L-Cystathionine. Reaction R13363. No gene is listed for this step.
(8) L-Cystathionine => L-Homocysteine. L-Cystathionine + H2O <=> L-Homocysteine + Ammonia + Pyruvate (R01286, EC 4.4.1.13). Catalysed by cysteine-S-conjugate beta-lyase: metC (GT348_03390).
(9) L-Homocysteine => L-Methionine. 5-Methyltetrahydropteroyltri-L-glutamate + L-Homocysteine <=> Tetrahydropteroyltri-L-glutamate + L-Methionine (R04405, EC 2.1.1.14). Catalysed by 5-methyltetrahydropteroyltriglutamate--homocysteine methyltransferase: metE (GT348_01075).

## Reaction sequence 8 (genes listed for only part of it)
(1) Glycerone phosphate <=> D-Glyceraldehyde 3-phosphate. D-Glyceraldehyde 3-phosphate <=> Glycerone phosphate (R01015, EC 5.3.1.1). Catalysed by triosephosphate isomerase (TIM): GT348_03560.
(2) D-Glyceraldehyde 3-phosphate <=> 3-Phospho-D-glyceroyl phosphate. D-Glyceraldehyde 3-phosphate + Orthophosphate + NAD+ <=> 3-Phospho-D-glyceroyl phosphate + NADH + H+ (R01061, EC 1.2.1.12). Catalysed by glyceraldehyde 3-phosphate dehydrogenase (phosphorylating): gap (GT348_01420).
(3) 3-Phospho-D-glyceroyl phosphate <=> 3-Phospho-D-glycerate. ATP + 3-Phospho-D-glycerate <=> ADP + 3-Phospho-D-glyceroyl phosphate (R01512, EC 2.7.2.3). Catalysed by phosphoglycerate kinase: pgk (GT348_01425).
(4) 3-Phospho-D-glycerate <=> 2-Phospho-D-glycerate. Reaction R01518. No gene is listed for this step.
(5) 2-Phospho-D-glycerate <=> Phosphoenolpyruvate. 2-Phospho-D-glycerate <=> Phosphoenolpyruvate + H2O (R00658, EC 4.2.1.11). Catalysed by enolase 1/2/3: GT348_03535.
(6) Phosphoenolpyruvate => Pyruvate. ATP + Pyruvate <=> ADP + Phosphoenolpyruvate (R00200, EC 2.7.1.40). Catalysed by pyruvate kinase: pyk (GT348_03305).

## Reaction sequence 9 (genes listed for only part of it)
(1) L-Glutamate => N-Acetyl-L-glutamate. Reaction R00259. No gene is listed for this step.
(2) N-Acetyl-L-glutamate => N-Acetyl-L-glutamate 5-phosphate. Reaction R02649. No gene is listed for this step.
(3) N-Acetyl-L-glutamate 5-phosphate => N-Acetyl-L-glutamate 5-semialdehyde. N-Acetyl-L-glutamate 5-semialdehyde + Orthophosphate + NADP+ <=> N-Acetyl-L-glutamate 5-phosphate + NADPH + H+ (R03443, EC 1.2.1.38). Catalysed by N-acetyl-gamma-glutamyl-phosphate reductase: argC (GT348_00465).
(4) N-Acetyl-L-glutamate 5-semialdehyde => N-Acetylornithine. N-Acetylornithine + 2-Oxoglutarate <=> N-Acetyl-L-glutamate 5-semialdehyde + L-Glutamate (R02283, EC 2.6.1.11). Catalysed by acetylornithine/N-succinyldiaminopimelate aminotransferase: GT348_00280.
(5) N-Acetylornithine + Carbamoyl phosphate => N-Acetyl-L-citrulline. Reaction R07245. No gene is listed for this step.
(6) N-Acetyl-L-citrulline => L-Citrulline. Reaction R09107. No gene is listed for this step.
(7) L-Citrulline + L-Aspartate => N-(L-Arginino)succinate. ATP + L-Citrulline + L-Aspartate <=> AMP + Diphosphate + N-(L-Arginino)succinate (R01954, EC 6.3.4.5). Catalysed by argininosuccinate synthase: GT348_05695.
(8) N-(L-Arginino)succinate => L-Arginine + Fumarate. N-(L-Arginino)succinate <=> Fumarate + L-Arginine (R01086, EC 4.3.2.1). Catalysed by argininosuccinate lyase: argH (GT348_04705).

## Reaction sequence 10
(1) Chorismate <=> Prephenate (R01715, EC 5.4.99.5). Catalysed by chorismate mutase: GT348_04515.
(2) Prephenate => Phenylpyruvate. Prephenate <=> Phenylpyruvate + H2O + CO2 (R01373, EC 4.2.1.51). Catalysed by prephenate dehydratase: GT348_03420.
(3) Phenylpyruvate => L-Phenylalanine. L-Phenylalanine + 2-Oxoglutarate <=> Phenylpyruvate + L-Glutamate (R00694, EC 2.6.1.1, 2.6.1.9). Catalysed by aspartate aminotransferase: GT348_05465; histidinol-phosphate aminotransferase: GT348_02270.

## Reaction sequence 11 (genes listed for only part of it)
(1) Pyruvate => (R)-2-Methylmalate. Reaction R07399. No gene is listed for this step.
(2) (R)-2-Methylmalate => 2-Methylmaleate. (R)-2-Methylmalate <=> 2-Methylmaleate + H2O (R03896, EC 4.2.1.35). Catalysed by 3-isopropylmalate/(R)-2-methylmalate dehydratase large subunit: leuC (GT348_05480); 3-isopropylmalate/(R)-2-methylmalate dehydratase small subunit: leuD (GT348_05475).
(3) 2-Methylmaleate => D-erythro-3-Methylmalate. 2-Methylmaleate + H2O <=> D-erythro-3-Methylmalate (R03898, EC 4.2.1.35). Catalysed by 3-isopropylmalate/(R)-2-methylmalate dehydratase large subunit: leuC; 3-isopropylmalate/(R)-2-methylmalate dehydratase small subunit: leuD.
(4) D-erythro-3-Methylmalate => 2-Oxobutanoate. 2-Oxobutanoate + CO2 + NADH + H+ <=> D-erythro-3-Methylmalate + NAD+ (R00994, EC 1.1.1.85). Catalysed by 3-isopropylmalate dehydrogenase: leuB (GT348_05470).

## Further reactions
- L-Threonine => 2-Oxobutanoate. L-Threonine <=> 2-Oxobutanoate + Ammonia (R00996, EC 4.3.1.19). Catalysed by threonine dehydratase: GT348_06020.
- L-Methionine => S-Adenosyl-L-methionine. Orthophosphate + Diphosphate + S-Adenosyl-L-methionine <=> ATP + L-Methionine + H2O (R00177, EC 2.5.1.6). Catalysed by S-adenosylmethionine synthetase: GT348_06950.
- L-Cystathionine => L-Cysteine. L-Cystathionine + H2O <=> L-Cysteine + Ammonia + 2-Oxobutanoate (R01001, EC 4.4.1.1). Catalysed by cystathionine gamma-lyase / homocysteine desulfhydrase: GT348_03645.
- Chorismate => Anthranilate. Chorismate + Ammonia <=> Anthranilate + Pyruvate + H2O (R00985, EC 4.1.3.27). Catalysed by anthranilate synthase component I: trpE (GT348_03570).
- Chorismate => Anthranilate. Chorismate + L-Glutamine <=> Anthranilate + Pyruvate + L-Glutamate (R00986, EC 4.1.3.27). Catalysed by anthranilate synthase component I: trpE.
- Anthranilate => N-(5-Phospho-D-ribosyl)anthranilate. N-(5-Phospho-D-ribosyl)anthranilate + Diphosphate <=> Anthranilate + 5-Phospho-alpha-D-ribose 1-diphosphate (R01073, EC 2.4.2.18). Catalysed by anthranilate phosphoribosyltransferase: trpD (GT348_03575).
- 1-(2-Carboxyphenylamino)-1-deoxy-D-ribulose 5-phosphate => Indoleglycerol phosphate. 1-(2-Carboxyphenylamino)-1-deoxy-D-ribulose 5-phosphate <=> Indoleglycerol phosphate + CO2 + H2O (R03508, EC 4.1.1.48). Catalysed by indole-3-glycerol phosphate synthase: trpC (GT348_03580).
- Indoleglycerol phosphate => L-Tryptophan. L-Serine + Indoleglycerol phosphate <=> L-Tryptophan + D-Glyceraldehyde 3-phosphate + H2O (R02722, EC 4.2.1.20). Catalysed by tryptophan synthase alpha chain: GT348_07010; tryptophan synthase beta chain: trpB (GT348_07005).
- D-Fructose 1,6-bisphosphate <=> D-Glyceraldehyde 3-phosphate. D-Fructose 1,6-bisphosphate <=> Glycerone phosphate + D-Glyceraldehyde 3-phosphate (R01068, EC 4.1.2.13). Catalysed by fructose-bisphosphate aldolase, class II: fbaA (GT348_00375).
- (S)-1-Pyrroline-5-carboxylate => L-Proline. L-Proline + NADP+ <=> (S)-1-Pyrroline-5-carboxylate + NADPH + H+ (R01251, EC 1.5.1.2). Catalysed by pyrroline-5-carboxylate reductase: GT348_00090.
- Prephenate => 3-(4-Hydroxyphenyl)pyruvate. Prephenate + NAD+ <=> 3-(4-Hydroxyphenyl)pyruvate + CO2 + NADH + H+ (R01728, EC 1.3.1.12). Catalysed by cyclohexadieny/prephenate dehydrogenase: GT348_03310.
- 3-(4-Hydroxyphenyl)pyruvate => L-Tyrosine. L-Tyrosine + 2-Oxoglutarate <=> 3-(4-Hydroxyphenyl)pyruvate + L-Glutamate (R00734, EC 2.6.1.1, 2.6.1.9). Catalysed by aspartate aminotransferase: GT348_05465; histidinol-phosphate aminotransferase: GT348_02270.
- L-Arogenate => L-Tyrosine. L-Arogenate + NAD+ <=> L-Tyrosine + CO2 + NADH + H+ (R00732, EC 1.3.1.43). Catalysed by cyclohexadieny/prephenate dehydrogenase: GT348_03310.
- Oxaloacetate + Acetyl-CoA => Citrate. Citrate + CoA <=> Acetyl-CoA + H2O + Oxaloacetate (R00351, EC 2.3.3.1). Catalysed by citrate synthase: GT348_04530.
- L-Arogenate => L-Phenylalanine. L-Arogenate <=> L-Phenylalanine + H2O + CO2 (R00691, EC 4.2.1.51). Catalysed by prephenate dehydratase: GT348_03420.
- L-Serine => O-Acetyl-L-serine. L-Serine + Acetyl-CoA <=> O-Acetyl-L-serine + CoA (R00586, EC 2.3.1.30). Catalysed by serine O-acetyltransferase: cysE (GT348_06520).
- D-Ribose 5-phosphate => 5-Phospho-alpha-D-ribose 1-diphosphate. ATP + D-Ribose 5-phosphate <=> AMP + 5-Phospho-alpha-D-ribose 1-diphosphate (R01049, EC 2.7.6.1). Catalysed by ribose-phosphate pyrophosphokinase: prs (GT348_08180).
- 3-Methyl-2-oxobutanoic acid => alpha-Isopropylmalate. alpha-Isopropylmalate + CoA <=> Acetyl-CoA + 3-Methyl-2-oxobutanoic acid + H2O (R01213, EC 2.3.3.13). Catalysed by 2-isopropylmalate synthase: GT348_02425.
- alpha-Isopropylmalate => (2R,3S)-3-Isopropylmalate. (2R,3S)-3-Isopropylmalate <=> alpha-Isopropylmalate (R10170, EC 4.2.1.33). Catalysed by 3-isopropylmalate/(R)-2-methylmalate dehydratase large subunit: leuC; 3-isopropylmalate/(R)-2-methylmalate dehydratase small subunit: leuD.
- (2R,3S)-3-Isopropylmalate => 4-Methyl-2-oxopentanoate. (2R,3S)-3-Isopropylmalate + NAD+ <=> 4-Methyl-2-oxopentanoate + CO2 + NADH + H+ (R10052, EC 1.1.1.85). Catalysed by 3-isopropylmalate dehydrogenase: leuB.
- L-Aspartate <=> Oxaloacetate. L-Aspartate + 2-Oxoglutarate <=> Oxaloacetate + L-Glutamate (R00355, EC 2.6.1.1). Catalysed by aspartate aminotransferase: GT348_05465.
- L-Aspartate => L-Alanine. L-Aspartate <=> L-Alanine + CO2 (R00397, EC 4.1.1.12). Catalysed by aspartate 4-decarboxylase: GT348_07755.
- L-Glutamate => L-Glutamine. ATP + L-Glutamate + Ammonia <=> ADP + Orthophosphate + L-Glutamine (R00253, EC 6.3.1.2). Catalysed by glutamine synthetase: glnA (GT348_08620).
- L-Glutamine => L-Glutamate. 2 L-Glutamate + NADP+ <=> L-Glutamine + 2-Oxoglutarate + NADPH + H+ (R00114, EC 1.4.1.13). Catalysed by glutamate synthase (NADPH) small chain: GT348_02920.
- L-Threonine <=> Glycine. L-Threonine <=> Glycine + Acetaldehyde (R00751, EC 4.1.2.48). Catalysed by threonine aldolase: GT348_06630.
- Glycine <=> L-Serine. 5,10-Methylenetetrahydrofolate + Glycine + H2O <=> Tetrahydrofolate + L-Serine (R00945, EC 2.1.2.1). Catalysed by glycine hydroxymethyltransferase: GT348_03740.
- L-Serine => Pyruvate. L-Serine <=> Pyruvate + Ammonia (R00220, EC 4.3.1.19). Catalysed by threonine dehydratase: GT348_06020.
- 2-Oxoglutarate <=> L-Glutamate. L-Alanine + 2-Oxoglutarate <=> Pyruvate + L-Glutamate (R00258, EC 2.6.1.2). Catalysed by alanine-synthesizing transaminase: GT348_03395.
- (S)-1-Pyrroline-5-carboxylate => L-Proline. L-Proline + NAD+ <=> (S)-1-Pyrroline-5-carboxylate + NADH + H+ (R01248, EC 1.5.1.2). Catalysed by pyrroline-5-carboxylate reductase: GT348_00090.
- L-Leucine <=> 4-Methyl-2-oxopentanoate. L-Leucine + 2-Oxoglutarate <=> 4-Methyl-2-oxopentanoate + L-Glutamate (R01090, EC 2.6.1.42). Catalysed by branched-chain amino acid aminotransferase: GT348_01215.

The pathway described above: Biosynthesis of amino acids - Aristophania vespae
KEGG pathway bomb01230
Class: Pathway map

This map presents a modular architecture of the biosynthesis pathways of twenty amino acids, which may be viewed as consisting of the core part and its extensions. The core part is the KEGG module for conversion of three-carbon compounds from glyceraldehyde-3P to pyruvate, together with the pathways around serine and glycine. This KEGG module is the most conserved one in the KEGG MODULE database and is found in almost all the completely sequenced genomes. The extensions are the pathways containing the reaction modules RM001, RM033, RM032, and RM002 for biosynthesis of branched-chain amino acids (left) and basic amino acids (bottom), and the pathways for biosynthesis of histidine and aromatic amino acids (top right). It is interesting to note that the so-called essential amino acids that cannot be synthesized in human and other organisms generally appear in these extensions. Furthermore, the bottom extension of basic amino acids appears to be most divergent containing multiple pathways for lysine biosynthesis and multiple gene sets for arginine biosynthesis.

## Modules complete in this genome
- Serine biosynthesis, glycerate-3P => serine (M00020)
- Cysteine biosynthesis, serine => cysteine (M00021)
- Shikimate pathway, phosphoenolpyruvate + erythrose-4P => chorismate (M00022)
- PRPP biosynthesis, ribose-5P => PRPP (M00005)
- Pentose phosphate pathway, non-oxidative phase, fructose-6P => ribose-5P (M00007)
- Lysine biosynthesis, succinyl-DAP pathway, aspartate => lysine (M00016)
- Leucine biosynthesis, 2-oxoisovalerate => 2-oxoisocaproate (M00432)
